# Biosynthesis of secondary metabolites - Pseudoalteromonas sp. R3 (part 3 of 3)
KEGG pathway psrr01110
Organism: Pseudoalteromonas sp. R3 (Prokaryotes > Bacteria > other Gammaproteobacteria > Pseudoalteromonas)
Projected from a reference pathway through KEGG orthologs, so not all of it need apply to this organism.

Further reactions
  Phosphatidylserine <=> Phosphatidylethanolamine. Phosphatidylserine <=> Phosphatidylethanolamine + CO2 (R02055, EC 4.1.1.65). Catalysed by phosphatidylserine decarboxylase: psd (ELR70_06090), ELR70_15705.
  Phosphatidate <=> 1-Acyl-sn-glycerol 3-phosphate. Phosphatidate + CoA <=> 1-Acyl-sn-glycerol 3-phosphate + Acyl-CoA (R02241, EC 2.3.1.51). Catalysed by 1-acyl-sn-glycerol-3-phosphate acyltransferase: ELR70_07680.
  Phosphatidylcholine <=> (9Z,12Z,15Z)-Octadecatrienoic acid. Phosphatidylcholine + H2O <=> 1-Acyl-sn-glycero-3-phosphocholine + (9Z,12Z,15Z)-Octadecatrienoic acid (R07859, EC 3.1.1.4). Catalysed by phospholipase A1/A2: ELR70_23220.
  Phosphatidylcholine <=> (9Z,12Z,15Z)-Octadecatrienoic acid. Phosphatidylcholine + H2O <=> 2-Acyl-sn-glycero-3-phosphocholine + (9Z,12Z,15Z)-Octadecatrienoic acid (R07860, EC 3.1.1.32). Catalysed by phospholipase A1/A2: ELR70_23220.
  ADP <=> ATP. ATP + NDP <=> ADP + Nucleoside triphosphate (R00331, EC 2.7.4.6). Catalysed by nucleoside-diphosphate kinase: ELR70_21450.
  L-Glutamate 5-semialdehyde <=> L-Glutamyl 5-phosphate. L-Glutamate 5-semialdehyde + Orthophosphate + NADP+ <=> L-Glutamyl 5-phosphate + NADPH + H+ (R03313, EC 1.2.1.41). Catalysed by glutamate-5-semialdehyde dehydrogenase: ELR70_21295.
  N-Acetyl-L-glutamate 5-semialdehyde <=> N-Acetyl-L-glutamate 5-phosphate. N-Acetyl-L-glutamate 5-semialdehyde + Orthophosphate + NADP+ <=> N-Acetyl-L-glutamate 5-phosphate + NADPH + H+ (R03443, EC 1.2.1.38). Catalysed by N-acetyl-gamma-glutamyl-phosphate reductase: ELR70_07290.
  L-Ornithine <=> Putrescine. L-Ornithine <=> Putrescine + CO2 (R00670, EC 4.1.1.17). Catalysed by ornithine decarboxylase: ELR70_10460.
  S-Adenosylmethioninamine + Putrescine <=> Spermidine. S-Adenosylmethioninamine + Putrescine <=> 5'-Methylthioadenosine + Spermidine (R01920, EC 2.5.1.16). Catalysed by spermidine synthase: ELR70_04395, ELR70_05255, ELR70_23005, ELR70_23230, ELR70_23710.
  sn-Glycerol 3-phosphate <=> Glycerone phosphate. sn-Glycerol 3-phosphate + NAD+ <=> Glycerone phosphate + NADH + H+ (R00842, EC 1.1.1.94). Catalysed by glycerol-3-phosphate dehydrogenase (NAD(P)+): ELR70_21825.
  sn-Glycerol 3-phosphate <=> Glycerone phosphate. sn-Glycerol 3-phosphate + NADP+ <=> Glycerone phosphate + NADPH + H+ (R00844, EC 1.1.1.94). Catalysed by glycerol-3-phosphate dehydrogenase (NAD(P)+): ELR70_21825.
  sn-Glycerol 3-phosphate <=> 1-Acyl-sn-glycerol 3-phosphate. sn-Glycerol 3-phosphate + Acyl-CoA <=> 1-Acyl-sn-glycerol 3-phosphate + CoA (R00851, EC 2.3.1.15). Catalysed by glycerol-3-phosphate O-acyltransferase: plsB (ELR70_05700).
  D-Ribulose 5-phosphate <=> D-Xylulose 5-phosphate (R01529, EC 5.1.3.1). Catalysed by ribulose-phosphate 3-epimerase: ELR70_05940.
  2-Polyprenyl-6-methoxyphenol <=> 2-Polyprenyl-6-methoxy-1,4-benzoquinone. 2-Polyprenyl-6-methoxyphenol + Oxygen <=> 2-Polyprenyl-6-methoxy-1,4-benzoquinone + H2O (R08773, EC 1.14.13.-). Catalysed by 2-octaprenyl-6-methoxyphenol hydroxylase: ELR70_10035.
  2-Polyprenyl-6-methoxy-1,4-benzoquinone <=> 2-Polyprenyl-3-methyl-6-methoxy-1,4-benzoquinone. 2-Polyprenyl-6-methoxy-1,4-benzoquinone + S-Adenosyl-L-methionine <=> 2-Polyprenyl-3-methyl-6-methoxy-1,4-benzoquinone + S-Adenosyl-L-homocysteine (R08774). Catalysed by demethylmenaquinone methyltransferase / 2-methoxy-6-polyprenyl-1,4-benzoquinol methylase: ubiE.
  2-Polyprenyl-3-methyl-6-methoxy-1,4-benzoquinone <=> 2-Polyprenyl-3-methyl-5-hydroxy-6-methoxy-1,4-benzoquinone. 2-Polyprenyl-3-methyl-6-methoxy-1,4-benzoquinone + Reduced acceptor + Oxygen <=> 2-Polyprenyl-3-methyl-5-hydroxy-6-methoxy-1,4-benzoquinone + Acceptor + H2O (R08775, EC 1.14.13.-). Catalysed by 3-demethoxyubiquinol 3-hydroxylase: ELR70_09050; 3-demethoxyubiquinol 3-hydroxylase: ELR70_15795.
  D-Fructose 6-phosphate <=> D-Fructose 1,6-bisphosphate. ATP + D-Fructose 6-phosphate <=> ADP + D-Fructose 1,6-bisphosphate (R00756, EC 2.7.1.11). Catalysed by 6-phosphofructokinase 1: ELR70_10785.
  D-Glyceraldehyde 3-phosphate <=> Glycerone phosphate (R01015, EC 5.3.1.1). Catalysed by triosephosphate isomerase (TIM): ELR70_17360.
  D-Glyceraldehyde 3-phosphate <=> 3-Phospho-D-glyceroyl phosphate. D-Glyceraldehyde 3-phosphate + Orthophosphate + NAD+ <=> 3-Phospho-D-glyceroyl phosphate + NADH + H+ (R01061, EC 1.2.1.12). Catalysed by glyceraldehyde 3-phosphate dehydrogenase (phosphorylating): ELR70_12485, gap (ELR70_13050).
  D-Glyceraldehyde 3-phosphate + D-Fructose 6-phosphate <=> D-Erythrose 4-phosphate + D-Xylulose 5-phosphate. D-Fructose 6-phosphate + D-Glyceraldehyde 3-phosphate <=> D-Erythrose 4-phosphate + D-Xylulose 5-phosphate (R01067, EC 2.2.1.1). Catalysed by transketolase: tkt (ELR70_10695), ELR70_18825, ELR70_18830.
  D-Glyceraldehyde 3-phosphate + Sedoheptulose 7-phosphate <=> D-Xylulose 5-phosphate + D-Ribose 5-phosphate. Sedoheptulose 7-phosphate + D-Glyceraldehyde 3-phosphate <=> D-Ribose 5-phosphate + D-Xylulose 5-phosphate (R01641, EC 2.2.1.1). Catalysed by transketolase: tkt, ELR70_18825, ELR70_18830.
  D-Ribose 5-phosphate <=> 5-Phospho-alpha-D-ribose 1-diphosphate. ATP + D-Ribose 5-phosphate <=> AMP + 5-Phospho-alpha-D-ribose 1-diphosphate (R01049, EC 2.7.6.1). Catalysed by ribose-phosphate pyrophosphokinase: ELR70_09130.
  D-Ribose 5-phosphate <=> D-Ribulose 5-phosphate (R01056, EC 5.3.1.6). Catalysed by ribose 5-phosphate isomerase A: rpiA (ELR70_08600).
  D-Glyceraldehyde 3-phosphate + Sedoheptulose 7-phosphate <=> D-Erythrose 4-phosphate + D-Fructose 6-phosphate. Sedoheptulose 7-phosphate + D-Glyceraldehyde 3-phosphate <=> D-Erythrose 4-phosphate + D-Fructose 6-phosphate (R08575, EC 2.2.1.2). Catalysed by transaldolase: tal (ELR70_08805).
  D-Fructose 6-phosphate <=> D-Fructose 1,6-bisphosphate. D-Fructose 1,6-bisphosphate + H2O <=> D-Fructose 6-phosphate + Orthophosphate (R00762, EC 3.1.3.11). Catalysed by fructose-1,6-bisphosphatase I: ELR70_07250.
  2-Oxoadipate <=> Glutaryl-CoA. 2-Oxoadipate + CoA + NAD+ <=> Glutaryl-CoA + CO2 + NADH + H+ (R01933, EC 1.2.1.-). Catalysed by dihydrolipoyl dehydrogenase: ELR70_02550, lpdA; 2-oxoglutarate dehydrogenase E2 component (dihydrolipoamide succinyltransferase): odhB.
  Indole <=> L-Tryptophan. L-Serine + Indole <=> L-Tryptophan + H2O (R00674, EC 4.2.1.20). Catalysed by tryptophan synthase alpha chain: ELR70_12565; tryptophan synthase beta chain: trpB.
  S-Adenosyl-L-methionine <=> S-Adenosylmethioninamine. S-Adenosyl-L-methionine + H+ <=> S-Adenosylmethioninamine + CO2 (R00178, EC 4.1.1.50). Catalysed by S-adenosylmethionine decarboxylase: speD (ELR70_06040).
  L-Arginine <=> Agmatine. L-Arginine <=> Agmatine + CO2 (R00566, EC 4.1.1.19). Catalysed by arginine decarboxylase: speA (ELR70_10370), speA (ELR70_23705).
  Agmatine <=> Putrescine. Agmatine + H2O <=> Putrescine + Urea (R01157, EC 3.5.3.11). Catalysed by agmatinase: ELR70_01350.
  Prephenate <=> 3-(4-Hydroxyphenyl)pyruvate. Prephenate + NAD+ <=> 3-(4-Hydroxyphenyl)pyruvate + CO2 + NADH + H+ (R01728, EC 1.3.1.12). Catalysed by chorismate mutase / prephenate dehydrogenase: ELR70_11345.
  Isocitrate <=> 2-Oxoglutarate. Isocitrate + NAD+ <=> 2-Oxoglutarate + CO2 + NADH + H+ (R00709, EC 1.1.1.41). Catalysed by isocitrate dehydrogenase (NAD+): ELR70_01690.
  Isocitrate <=> Oxalosuccinate. Isocitrate + NADP+ <=> Oxalosuccinate + NADPH + H+ (R01899, EC 1.1.1.42). Catalysed by isocitrate dehydrogenase: ELR70_12925.
  Oxalosuccinate <=> 2-Oxoglutarate. Oxalosuccinate <=> 2-Oxoglutarate + CO2 (R00268, EC 1.1.1.42). Catalysed by isocitrate dehydrogenase: ELR70_12925.
  (S)-Malate <=> Fumarate. (S)-Malate <=> Fumarate + H2O (R01082, EC 4.2.1.2). Catalysed by fumarate hydratase, class I: ELR70_16895; fumarate hydratase, class II: ELR70_05135.
  D-Glucose 1-phosphate <=> alpha-D-Glucose 6-phosphate (R00959, EC 5.4.2.2). Catalysed by phosphoglucomutase: ELR70_14270.
  alpha-D-Glucose 6-phosphate <=> beta-D-Glucose 6-phosphate (R02739, EC 5.1.3.15). Catalysed by glucose-6-phosphate 1-epimerase: ELR70_24155.
  beta-D-Glucose 6-phosphate <=> D-Glucono-1,5-lactone 6-phosphate. beta-D-Glucose 6-phosphate + NADP+ <=> D-Glucono-1,5-lactone 6-phosphate + NADPH + H+ (R02736, EC 1.1.1.363, 1.1.1.49). Catalysed by glucose-6-phosphate 1-dehydrogenase: zwf (ELR70_17420).
  D-Glucono-1,5-lactone 6-phosphate <=> 6-Phospho-D-gluconate. D-Glucono-1,5-lactone 6-phosphate + H2O <=> 6-Phospho-D-gluconate (R02035, EC 3.1.1.31). Catalysed by 6-phosphogluconolactonase: pgl (ELR70_17415).
  6-Phospho-D-gluconate <=> D-Ribulose 5-phosphate. 6-Phospho-D-gluconate + NADP+ <=> D-Ribulose 5-phosphate + CO2 + NADPH + H+ (R01528, EC 1.1.1.44). Catalysed by 6-phosphogluconate dehydrogenase: gndA (ELR70_15320).
  6-Phospho-D-gluconate <=> D-Ribulose 5-phosphate. 6-Phospho-D-gluconate + NAD+ <=> D-Ribulose 5-phosphate + CO2 + NADH + H+ (R10221, EC 1.1.1.343). Catalysed by 6-phosphogluconate dehydrogenase: gndA.
  beta-D-Glucose 6-phosphate <=> D-Glucono-1,5-lactone 6-phosphate. beta-D-Glucose 6-phosphate + NAD+ <=> D-Glucono-1,5-lactone 6-phosphate + NADH + H+ (R10907, EC 1.1.1.363). Catalysed by glucose-6-phosphate 1-dehydrogenase: zwf.
  D-Glucose 1-phosphate <=> D-Glucose 6-phosphate (R08639, EC 5.4.2.2). Catalysed by phosphoglucomutase: ELR70_14270.
  D-Glucose 6-phosphate <=> D-Glucose. ATP + D-Glucose <=> ADP + D-Glucose 6-phosphate (R00299, EC 2.7.1.2). Catalysed by glucokinase: glk (ELR70_13030); glucokinase: ELR70_03730.
  D-Glucono-1,5-lactone <=> D-Gluconic acid. D-Glucono-1,5-lactone + H2O <=> D-Gluconic acid (R01519, EC 3.1.1.17). Catalysed by gluconolactonase: ELR70_10245.
  1D-myo-Inositol 3-phosphate <=> myo-Inositol. 1D-myo-Inositol 3-phosphate + H2O <=> myo-Inositol + Orthophosphate (R01187, EC 3.1.3.25). Catalysed by myo-inositol-1(or 4)-monophosphatase: ELR70_21250.
  Starch <=> D-Glucose 1-phosphate. Starch + Orthophosphate <=> Amylose + D-Glucose 1-phosphate (R02111, EC 2.4.1.1). Catalysed by glycogen phosphorylase: ELR70_01605; 4-alpha-glucanotransferase: malQ (ELR70_01590).
  Starch <=> Maltose + Dextrin. Starch <=> Dextrin + Maltose (R02112, EC 3.2.1.1). Catalysed by alpha-amylase: ELR70_04260.
  Maltodextrin <=> Maltose. Maltodextrin + H2O <=> Maltose (R11262, EC 3.2.1.1). Catalysed by alpha-amylase: ELR70_04260.
  L-Homoserine <=> O-Succinyl-L-homoserine. Succinyl-CoA + L-Homoserine <=> CoA + O-Succinyl-L-homoserine (R01777, EC 2.3.1.46). Catalysed by homoserine O-succinyltransferase/O-acetyltransferase: metA (ELR70_19420).
  O-Succinyl-L-homoserine <=> Succinate + L-Cystathionine. O-Succinyl-L-homoserine + L-Cysteine <=> L-Cystathionine + Succinate (R03260, EC 2.5.1.48). Catalysed by cystathionine gamma-synthase: metB (ELR70_05870).
  Succinate <=> Succinyl-CoA. ATP + Succinate + CoA <=> ADP + Orthophosphate + Succinyl-CoA (R00405, EC 6.2.1.5). Catalysed by succinyl-CoA synthetase alpha subunit: sucD (ELR70_16170); succinyl-CoA synthetase beta subunit: ELR70_16175.
  Succinate <=> Fumarate. Quinone + Succinate <=> Hydroquinone + Fumarate (R02164, EC 1.3.5.1). Catalysed by succinate dehydrogenase flavoprotein subunit: ELR70_16195; succinate dehydrogenase iron-sulfur subunit: ELR70_16190; succinate dehydrogenase cytochrome b subunit: sdhC (ELR70_16205); succinate dehydrogenase membrane anchor subunit: sdhD (ELR70_16200).
  L-Threonine <=> Glycine. L-Threonine <=> Glycine + Acetaldehyde (R00751, EC 4.1.2.48). Catalysed by threonine aldolase: ELR70_01055.
  Penicillin <=> 6-Aminopenicillanate. Penicillin + H2O <=> Carboxylate + 6-Aminopenicillanate (R02170, EC 3.5.1.11). Catalysed by penicillin G amidase: ELR70_05370.
  Fe-coproporphyrin III <=> Coproporphyrin III. Fe-coproporphyrin III + 2 H+ <=> Coproporphyrin III + Fe2+ (R11329, EC 4.99.1.9). Catalysed by protoporphyrin/coproporphyrin ferrochelatase: ELR70_01905.
  Aminofructose 6-phosphate <=> Iminoerythrose 4-phosphate. Aminofructose 6-phosphate + D-Ribose 5-phosphate <=> Iminoerythrose 4-phosphate + Sedoheptulose 7-phosphate (R06590, EC 2.2.1.1). Catalysed by transketolase: tkt, ELR70_18825, ELR70_18830.
  AMP <=> ADP. ATP + AMP <=> 2 ADP (R00127, EC 2.7.4.3). Catalysed by adenylate kinase: ELR70_13080.
  IMP <=> 1-(5'-Phosphoribosyl)-5-formamido-4-imidazolecarboxamide. IMP + H2O <=> 1-(5'-Phosphoribosyl)-5-formamido-4-imidazolecarboxamide (R01127, EC 3.5.4.10). Catalysed by phosphoribosylaminoimidazolecarboxamide formyltransferase / IMP cyclohydrolase: purH (ELR70_07615).
  IMP <=> Xanthosine 5'-phosphate. IMP + NAD+ + H2O <=> Xanthosine 5'-phosphate + NADH + H+ (R01130, EC 1.1.1.205). Catalysed by IMP dehydrogenase: guaB (ELR70_21795).
  Xanthosine 5'-phosphate <=> Xanthosine. Xanthosine 5'-phosphate + H2O <=> Xanthosine + Orthophosphate (R02719, EC 3.1.3.5). Catalysed by 5'/3'-nucleotidase: surE (ELR70_21650); 5'-nucleotidase / UDP-sugar diphosphatase: ELR70_01410.
  Xanthosine <=> Xanthine. Xanthosine + Orthophosphate <=> Xanthine + alpha-D-Ribose 1-phosphate (R02297, EC 2.4.2.1). Catalysed by purine-nucleoside phosphorylase: deoD (ELR70_04135), deoD (ELR70_08925).
  L-Asparagine <=> L-Aspartate. ATP + L-Aspartate + Ammonia <=> AMP + Diphosphate + L-Asparagine (R00483, EC 6.3.1.1). Catalysed by aspartate--ammonia ligase: ELR70_22100.
  L-Asparagine <=> L-Aspartate. L-Asparagine + H2O <=> L-Aspartate + Ammonia (R00485, EC 3.5.1.1). Catalysed by L-asparaginase: ELR70_15315; L-asparaginase / beta-aspartyl-peptidase: ELR70_16670.
  Sulfate <=> Adenylyl sulfate. ATP + Sulfate <=> Diphosphate + Adenylyl sulfate (R00529, EC 2.7.7.4). Catalysed by sulfate adenylyltransferase subunit 1: cysN (ELR70_06245); sulfate adenylyltransferase subunit 2: cysD (ELR70_06250).
  L-Asparagine <=> L-Aspartate. ATP + L-Aspartate + L-Glutamine + H2O <=> AMP + Diphosphate + L-Asparagine + L-Glutamate (R00578, EC 6.3.5.4). Catalysed by asparagine synthase (glutamine-hydrolysing): ELR70_04885, asnB (ELR70_22370).
  N-Acetylornithine <=> L-Ornithine. N-Acetylornithine + H2O <=> Acetate + L-Ornithine (R00669, EC 3.5.1.16). Catalysed by acetylornithine deacetylase: ELR70_07285.
  Ethanol <=> Acetaldehyde. Ethanol + NAD+ <=> Acetaldehyde + NADH + H+ (R00754, EC 1.1.1.1). Catalysed by alcohol dehydrogenase: ELR70_18195; S-(hydroxymethyl)glutathione dehydrogenase / alcohol dehydrogenase: ELR70_12810; alcohol dehydrogenase, propanol-preferring: adhP (ELR70_00865).
  5-Phosphoribosylamine <=> 5-Phospho-alpha-D-ribose 1-diphosphate. 5-Phosphoribosylamine + Diphosphate + L-Glutamate <=> L-Glutamine + 5-Phospho-alpha-D-ribose 1-diphosphate + H2O (R01072, EC 2.4.2.14). Catalysed by amidophosphoribosyltransferase: ELR70_10310.
  L-Leucine <=> 4-Methyl-2-oxopentanoate. L-Leucine + H2O + NAD+ <=> 4-Methyl-2-oxopentanoate + Ammonia + NADH + H+ (R01088, EC 1.4.1.9). Catalysed by leucine dehydrogenase: ELR70_16890.
  L-Leucine <=> 4-Methyl-2-oxopentanoate. L-Leucine + 2-Oxoglutarate <=> 4-Methyl-2-oxopentanoate + L-Glutamate (R01090, EC 2.6.1.42). Catalysed by branched-chain amino acid aminotransferase: ilvE, ELR70_23165.
  Butanoyl-CoA <=> Crotonoyl-CoA. Butanoyl-CoA + NAD+ <=> Crotonoyl-CoA + NADH + H+ (R01171, EC 1.3.1.44). Catalysed by enoyl-[acyl-carrier protein] reductase / trans-2-enoyl-CoA reductase (NAD+): ELR70_08705.
  beta-D-Glucose <=> beta-D-Glucose 6-phosphate. ATP + beta-D-Glucose <=> ADP + beta-D-Glucose 6-phosphate (R01600, EC 2.7.1.2). Catalysed by glucokinase: glk; glucokinase: ELR70_03730.
  Apo-[acyl-carrier protein] <=> Acyl-carrier protein. CoA + Apo-[acyl-carrier protein] <=> Adenosine 3',5'-bisphosphate + Acyl-carrier protein (R01625, EC 2.7.8.7). Catalysed by enterobactin synthetase component D / holo-[acyl-carrier protein] synthase: ELR70_23345.
  alpha-D-Glucose <=> alpha-D-Glucose 6-phosphate. ATP + alpha-D-Glucose <=> ADP + alpha-D-Glucose 6-phosphate (R01786, EC 2.7.1.2). Catalysed by glucokinase: glk; glucokinase: ELR70_03730.
  (S)-3-Hydroxybutanoyl-CoA <=> Acetoacetyl-CoA. (S)-3-Hydroxybutanoyl-CoA + NAD+ <=> Acetoacetyl-CoA + NADH + H+ (R01975, EC 1.1.1.35). Catalysed by 3-hydroxyacyl-CoA dehydrogenase / enoyl-CoA hydratase / 3-hydroxybutyryl-CoA epimerase / enoyl-CoA isomerase: fadB (ELR70_04955).
  N-Acetylornithine <=> N-Acetyl-L-glutamate 5-semialdehyde. N-Acetylornithine + 2-Oxoglutarate <=> N-Acetyl-L-glutamate 5-semialdehyde + L-Glutamate (R02283, EC 2.6.1.11). Catalysed by acetylornithine/N-succinyldiaminopimelate aminotransferase: ELR70_01565, ELR70_06015.
  Prunasin <=> Mandelonitrile. Prunasin + H2O <=> Mandelonitrile + D-Glucose (R02558, EC 3.2.1.21). Catalysed by beta-glucosidase: ELR70_01250.
  Prunasin <=> Amygdalin. Prunasin + D-Glucose <=> Amygdalin + H2O (R02985, EC 3.2.1.21). Catalysed by beta-glucosidase: ELR70_01250.
  (S)-3-Hydroxybutanoyl-CoA <=> Crotonoyl-CoA. (S)-3-Hydroxybutanoyl-CoA <=> Crotonoyl-CoA + H2O (R03026, EC 4.2.1.17). Catalysed by 3-hydroxyacyl-CoA dehydrogenase / enoyl-CoA hydratase / 3-hydroxybutyryl-CoA epimerase / enoyl-CoA isomerase: fadB.
  Links (S)-2-Methylbutanoyl-CoA and CoA. (S)-2-Methylbutanoyl-CoA + Enzyme N6-(dihydrolipoyl)lysine <=> CoA + [Dihydrolipoyllysine-residue (2-methylpropanoyl)transferase] S-(2-methylbutanoyl)dihydrolipoyllysine (R03174, EC 2.3.1.168). Catalysed by 2-oxoisovalerate dehydrogenase E2 component (dihydrolipoyl transacylase): ELR70_14295.
  5-Phosphoribosylamine <=> 5'-Phosphoribosylglycinamide. ATP + 5-Phosphoribosylamine + Glycine <=> ADP + Orthophosphate + 5'-Phosphoribosylglycinamide (R04144, EC 6.3.4.13). Catalysed by phosphoribosylamine---glycine ligase: purD (ELR70_07605).
  5'-Phosphoribosylglycinamide <=> 5'-Phosphoribosyl-N-formylglycinamide. 10-Formyltetrahydrofolate + 5'-Phosphoribosylglycinamide <=> Tetrahydrofolate + 5'-Phosphoribosyl-N-formylglycinamide (R04325, EC 2.1.2.2). Catalysed by phosphoribosylglycinamide formyltransferase 1: ELR70_12460, ELR70_22410, ELR70_22480.
  5'-Phosphoribosyl-N-formylglycinamide <=> 2-(Formamido)-N1-(5'-phosphoribosyl)acetamidine. ATP + 5'-Phosphoribosyl-N-formylglycinamide + L-Glutamine + H2O <=> ADP + Orthophosphate + 2-(Formamido)-N1-(5'-phosphoribosyl)acetamidine + L-Glutamate (R04463, EC 6.3.5.3). Catalysed by phosphoribosylformylglycinamidine synthase: ELR70_08400.
  2-(Formamido)-N1-(5'-phosphoribosyl)acetamidine <=> Aminoimidazole ribotide. ATP + 2-(Formamido)-N1-(5'-phosphoribosyl)acetamidine <=> ADP + Orthophosphate + Aminoimidazole ribotide (R04208, EC 6.3.3.1). Catalysed by phosphoribosylformylglycinamidine cyclo-ligase: ELR70_12465.
  Aminoimidazole ribotide <=> 5-Carboxyamino-1-(5-phospho-D-ribosyl)imidazole. ATP + Aminoimidazole ribotide + HCO3- <=> ADP + Orthophosphate + 5-Carboxyamino-1-(5-phospho-D-ribosyl)imidazole (R07404, EC 6.3.4.18). Catalysed by 5-(carboxyamino)imidazole ribonucleotide synthase: ELR70_14575.
  5-Carboxyamino-1-(5-phospho-D-ribosyl)imidazole <=> 1-(5-Phospho-D-ribosyl)-5-amino-4-imidazolecarboxylate (R07405, EC 5.4.99.18). Catalysed by 5-(carboxyamino)imidazole ribonucleotide mutase: purE (ELR70_14570).
  1-(5-Phospho-D-ribosyl)-5-amino-4-imidazolecarboxylate <=> 1-(5'-Phosphoribosyl)-5-amino-4-(N-succinocarboxamide)-imidazole. ATP + 1-(5-Phospho-D-ribosyl)-5-amino-4-imidazolecarboxylate + L-Aspartate <=> ADP + Orthophosphate + 1-(5'-Phosphoribosyl)-5-amino-4-(N-succinocarboxamide)-imidazole (R04591, EC 6.3.2.6). Catalysed by phosphoribosylaminoimidazole-succinocarboxamide synthase: ELR70_07160.
  1-(5'-Phosphoribosyl)-5-amino-4-(N-succinocarboxamide)-imidazole <=> 1-(5'-Phosphoribosyl)-5-amino-4-imidazolecarboxamide. 1-(5'-Phosphoribosyl)-5-amino-4-(N-succinocarboxamide)-imidazole <=> Fumarate + 1-(5'-Phosphoribosyl)-5-amino-4-imidazolecarboxamide (R04559, EC 4.3.2.2). Catalysed by adenylosuccinate lyase: ELR70_12905.
  1-(5'-Phosphoribosyl)-5-amino-4-imidazolecarboxamide <=> 1-(5'-Phosphoribosyl)-5-formamido-4-imidazolecarboxamide. 10-Formyltetrahydrofolate + 1-(5'-Phosphoribosyl)-5-amino-4-imidazolecarboxamide <=> Tetrahydrofolate + 1-(5'-Phosphoribosyl)-5-formamido-4-imidazolecarboxamide (R04560, EC 2.1.2.3). Catalysed by phosphoribosylaminoimidazolecarboxamide formyltransferase / IMP cyclohydrolase: purH.
  5'-Phosphoribosylglycinamide <=> 5'-Phosphoribosyl-N-formylglycinamide. Formate + ATP + 5'-Phosphoribosylglycinamide <=> ADP + Orthophosphate + 5'-Phosphoribosyl-N-formylglycinamide (R06974, EC 6.3.1.21). Catalysed by phosphoribosylglycinamide formyltransferase 2: ELR70_23635.
  (2S,3S)-3-Hydroxy-2-methylbutanoyl-CoA <=> 2-Methylacetoacetyl-CoA. (2S,3S)-3-Hydroxy-2-methylbutanoyl-CoA + NAD+ <=> 2-Methylacetoacetyl-CoA + NADH + H+ (R04203, EC 1.1.1.35). Catalysed by 3-hydroxyacyl-CoA dehydrogenase / enoyl-CoA hydratase / 3-hydroxybutyryl-CoA epimerase / enoyl-CoA isomerase: fadB.
  (2S,3S)-3-Hydroxy-2-methylbutanoyl-CoA <=> 2-Methylbut-2-enoyl-CoA. (2S,3S)-3-Hydroxy-2-methylbutanoyl-CoA <=> 2-Methylbut-2-enoyl-CoA + H2O (R04204, EC 4.2.1.17). Catalysed by 3-hydroxyacyl-CoA dehydrogenase / enoyl-CoA hydratase / 3-hydroxybutyryl-CoA epimerase / enoyl-CoA isomerase: fadB.
  2-Octaprenyl-6-methoxy-1,4-benzoquinone <=> 2-Octaprenyl-3-methyl-6-methoxy-1,4-benzoquinone. 2-Octaprenyl-6-methoxy-1,4-benzoquinone + S-Adenosyl-L-methionine <=> 2-Octaprenyl-3-methyl-6-methoxy-1,4-benzoquinone + S-Adenosyl-L-homocysteine (R04990). Catalysed by demethylmenaquinone methyltransferase / 2-methoxy-6-polyprenyl-1,4-benzoquinol methylase: ubiE.
  2-Octaprenyl-3-methyl-5-hydroxy-6-methoxy-1,4-benzoquinone <=> Ubiquinone-8. 2-Octaprenyl-3-methyl-5-hydroxy-6-methoxy-1,4-benzoquinone + S-Adenosyl-L-methionine <=> Ubiquinone-8 + S-Adenosyl-L-homocysteine (R05614, EC 2.1.1.64). Catalysed by 2-polyprenyl-6-hydroxyphenyl methylase / 3-demethylubiquinone-9 3-methyltransferase: ubiG.
  UDP-glucose <=> D-Glucose 1-phosphate. UTP + D-Glucose 1-phosphate <=> Diphosphate + UDP-glucose (R00289, EC 2.7.7.9). Catalysed by UTP--glucose-1-phosphate uridylyltransferase: galU (ELR70_22135).
  D-Fructose <=> D-Fructose 6-phosphate. ATP + D-Fructose <=> ADP + D-Fructose 6-phosphate (R00760, EC 2.7.1.4). Catalysed by fructokinase: ELR70_01995.
  Sucrose <=> D-Fructose. Sucrose + H2O <=> D-Fructose + D-Glucose (R00801, EC 3.2.1.20). Catalysed by alpha-glucosidase: ELR70_05975, ELR70_13950.
  (S)-3-Methyl-2-oxopentanoic acid + Enzyme N6-(lipoyl)lysine <=> [Dihydrolipoyllysine-residue (2-methylpropanoyl)transferase] S-(2-methylbutanoyl)dihydrolipoyllysine + CO2 (R04225, EC 1.2.4.4). Catalysed by 2-oxoisovalerate dehydrogenase E1 component subunit alpha: ELR70_14285; 2-oxoisovalerate dehydrogenase E1 component subunit beta: ELR70_14290.
  Enzyme N6-(dihydrolipoyl)lysine + NAD+ <=> Enzyme N6-(lipoyl)lysine + NADH + H+ (R07618, EC 1.8.1.4). Catalysed by dihydrolipoyl dehydrogenase: ELR70_02550, lpdA.

Other genes on the map
  glpE (ELR70_08480): (GenBank) thiosulfate sulfurtransferase GlpE [K02439; EC 2.8.1.1]
  plsX (ELR70_12060): (GenBank) phosphate acyltransferase PlsX [K03621; EC 2.3.1.274]
  ELR70_22770: aminotransferase class III-fold pyridoxal phosphate-dependent enzyme [K05830; EC 2.6.1.118, 2.6.1.124]
  ELR70_23390: ornithine monooxygenase [K10531; EC 1.14.13.195, 1.14.13.196]
  ELR70_15025: carbon-nitrogen hydrolase [K12251; EC 3.5.1.53]

Modules complete in this genome
  Valine/isoleucine biosynthesis, pyruvate => valine / 2-oxobutanoate => isoleucine (M00019)
  Shikimate pathway, phosphoenolpyruvate + erythrose-4P => chorismate (M00022)
  Riboflavin biosynthesis, plants and bacteria, GTP => riboflavin/FMN/FAD (M00125)
  Histidine biosynthesis, PRPP => histidine (M00026)
  Glyoxylate cycle (M00012)
  Ubiquinone biosynthesis, prokaryotes, chorismate (+ polyprenyl-PP) => ubiquinol (M00117)
  Threonine biosynthesis, aspartate => homoserine => threonine (M00018)
  Heme biosynthesis, plants and bacteria, glutamate => heme (M00121)
  Leucine biosynthesis, 2-oxoisovalerate => 2-oxoisocaproate (M00432)
  Siroheme biosynthesis, glutamyl-tRNA => siroheme (M00846)
  Prodigiosin biosynthesis, L-proline => prodigiosin (M00837)
